SRR9220227.asm1 (Gibbons-Lab/2021_microbiome_course_data): Terpenoid backbone biosynthesis
Organism: an organism or community that the file does not name
6 reactions and 4 genes.
The model file names no subsystems; reactions are grouped by the subsystem or pathway that their identifiers have in BiGG, VMH, KEGG or MetaCyc, so a group may be only a fragment of its pathway.

1. MECDPDH4E
   2-C-methyl-D-erythritol 2,4-cyclodiphosphate + Reduced ferredoxin + H+ ⇌ Oxidized ferredoxin + 1-hydroxy-2-methyl-2-(E)-butenyl 4-diphosphate + H2O  (cytosol)
   Genes: k141_274_73

2. 1-hydroxy-2-methyl-2-(E)-butenyl 4-diphosphate reductase (dmpp) (DMPPS_syn), EC 1.17.1.2
   1-hydroxy-2-methyl-2-(E)-butenyl 4-diphosphate + H+ + Nicotinamide adenine dinucleotide phosphate - reduced → Dimethylallyl diphosphate + H2O + Nicotinamide adenine dinucleotide phosphate  (cytosol)
   Genes: k141_702_12
   MetaNetX MNXR97525

3. 1-hydroxy-2-methyl-2-(E)-butenyl 4-diphosphate reductase (ipdp) (IPDPS_syn), EC 1.17.1.2
   1-hydroxy-2-methyl-2-(E)-butenyl 4-diphosphate + H+ + Nicotinamide adenine dinucleotide phosphate - reduced → H2O + Isopentenyl diphosphate + Nicotinamide adenine dinucleotide phosphate  (cytosol)
   Genes: k141_702_12
   MetaNetX MNXR100810

4. Geranylgeranyltranstransferase (GGTT), EC 2.5.1.81
   Geranylgeranyl diphosphate + Isopentenyl diphosphate → All trans Pentaprenyl diphosphate + Diphosphate  (cytosol)
   Genes: k141_511_87 or k141_671_48
   Rhea 25694, 25695; KEGG R07475; MetaNetX MNXR100137

5. Trans pentaprenyltranstransferase (PPTT), EC 2.5.1.-
   Isopentenyl diphosphate + All trans Pentaprenyl diphosphate → All trans Hexaprenyl diphosphate + Diphosphate  (cytosol)
   Genes: k141_511_87
   Rhea 22632, 22633; KEGG R05613; MetaNetX MNXR103150

6. 2C-methyl-D-erythritol 2,4 cyclodiphosphate dehydratase (MECDPDH_syn)
   2-C-methyl-D-erythritol 2,4-cyclodiphosphate + Nicotinamide adenine dinucleotide phosphate - reduced → 1-hydroxy-2-methyl-2-(E)-butenyl 4-diphosphate + H2O + Nicotinamide adenine dinucleotide phosphate  (cytosol)
   Genes: k141_274_73
   MetaNetX MNXR101451

Genes: k141_702_12, k141_511_87, k141_671_48, k141_274_73